# De Novo Triacylglycerol Biosynthesis TG(14:1(9Z)/22:5(4Z,7Z,10Z,13Z,16Z)/18:1(9Z)) (SMP0154334)

Organism: Bos taurus
Category: Metabolite Pathway / Metabolic
Propagated by homology from SMP0021043

## Reactions among these elements
1. Dihydroxyacetone phosphate + NADH => Glycerol 3-phosphate + NAD; enzyme: Glycerol-3-phosphate dehydrogenase [NAD(+)], cytoplasmic (GPD1)
2. Myristoleoyl-CoA + Glycerol 3-phosphate => Coenzyme A + LysoPA(14:1(9Z)/0:0); enzyme: Glycerol-3-phosphate acyltransferase (GNPAT)
3. LysoPA(14:1(9Z)/0:0) + Osbondoyl-CoA => Coenzyme A + PA(14:1(9Z)/22:5(4Z,7Z,10Z,13Z,16Z)); enzyme: 1-Acyl-sn-glycerol-3-phosphate acyltransferase (AGPAT1)
4. PA(14:1(9Z)/22:5(4Z,7Z,10Z,13Z,16Z)) + Water => DG(14:1(9Z)/22:5(4Z,7Z,10Z,13Z,16Z)/0:0) + Phosphate; enzyme: Phosphatidate phosphatase
5. DG(14:1(9Z)/22:5(4Z,7Z,10Z,13Z,16Z)/0:0) + Oleoyl-CoA => TG(14:1(9Z)/22:5(4Z,7Z,10Z,13Z,16Z)/18:1(9Z)) + Coenzyme A; enzyme: Diacylglycerol O-acyltransferase

## Proteins
Glycerol-3-phosphate dehydrogenase [NAD(+)], cytoplasmic (GPD1, Q5EA88)

## Metabolites
Coenzyme A; DG(14:1(9Z)/22:5(4Z,7Z,10Z,13Z,16Z)/0:0); Dihydroxyacetone phosphate; Glycerol 3-phosphate; Hydrogen Ion; LysoPA(14:1(9Z)/0:0); Myristoleoyl-CoA; NAD; NADH; Oleoyl-CoA; Osbondoyl-CoA; PA(14:1(9Z)/22:5(4Z,7Z,10Z,13Z,16Z)); Phosphate; TG(14:1(9Z)/22:5(4Z,7Z,10Z,13Z,16Z)/18:1(9Z)); Water

## Description
A triglyceride (TG, triacylglycerol, TAG, or triacylglyceride) is an ester derived from glycerol and three fatty acids. Triglycerides are the main constituents of body fat in humans and other animals, as well as vegetable fat. They are also present in the blood to enable the bidirectional transference of adipose fat and blood glucose from the liver, and are a major component of human skin oils. (Wikipedia) De novo biosynthesis of triglycerides is also known as the phosphatidic acid pathway, and it is mainly associated with the liver and adipose tissue. All membrane-localized enzymes are coloured dark green in the image. First, dihydroxyacetone phosphate (or glycerone phosphate) from glycolysis is used by the cytosolic enzyme glycerol-3-phosphate dehydrogenase [NAD(+)] to synthesize sn-glycerol 3-phosphate. Second, the mitochondrial outer membrane enzyme glycerol-3-phosphate acyltransferase esterifies an acyl-group to the sn-1 position of sn-glycerol 3-phosphate to form 1-acyl-sn-glycerol 3-phosphate (lysophosphatidic acid or LPA). The next three steps are localized to the endoplasmic reticulum membrane. The enzyme 1-acyl-sn-glycerol-3-phosphate acyltransferase converts LPA into phosphatidic acid (1,2-diacyl-sn-glycerol 3-phosphate) by esterifying an acyl-group to the sn-2 position of the glycerol backbone. Next, magnesium-dependent phosphatidate phosphatase catalyzes the conversion of phosphatidic acid into diacylglycerol. Last, the enzyme diacylglycerol O-acyltransferase synthesizes triacylglycerol from diacylglycerol and a fatty acyl-CoA.

## References
PMID 16305752, PMID 16276094, PMID 11860120, PMID 19393038, PMID 11827942, PMID 12077321